Zeatin biosynthesis in Escherichia coli KTE145
Subsystem of AGORA2 Escherichia coli KTE145, a genome-scale metabolic model of Escherichia coli KTE145, version 2.01. It holds 3 reactions and 5 genes.

1. 2-Isopentenyl-diphosphate:ATP delta2-isopentenyltransferase (2IPDPIPT)
   ATP + Dimethylallyl diphosphate + H+ ⇌ Isopentenyladenosine-5-triphosphate + Diphosphate  (cytosol)
   Genes: WK5_RS06455 or WP_000764750.1

2. O-Acetyl-L-serine acetate-lyase (adding N6-substituted adenine) (ASAL)
   O-Acetyl-L-serine + trans-Zeatin ⇌ Acetate + H+ + Lupinate  (cytosol)
   Genes: WP_001109185.1 or WP_001192278.1 or WP_001082216.1

3. 2-Isopentenyl-diphosphate:ADP delta2-isopentenyltransferase (IPDPIPT)
   ADP + Dimethylallyl diphosphate + H+ ⇌ Isopnetenyladenosine-5-diphosphate + Diphosphate  (cytosol)
   Genes: WP_000764750.1 or WK5_RS06455